De Novo Triacylglycerol Biosynthesis TG(20:0/20:3(5Z,8Z,11Z)/20:4(5Z,8Z,11Z,14Z)) (SMP0067484, PW068494)

Organism: Mus musculus
Category: Metabolic

Summary:
A triglyceride (TG, triacylglycerol, TAG, or triacylglyceride) is an ester derived from glycerol and three fatty acids. Triglycerides are the main constituents of body fat in humans and other animals, as well as vegetable fat. They are also present in the blood to enable the bidirectional transference of adipose fat and blood glucose from the liver, and are a major component of human skin oils (Wikipedia). De novo biosynthesis of triglycerides is also known as the phosphatidic acid pathway, and it is mainly associated with the liver and adipose tissue. All membrane-localized enzymes are coloured dark green in the image. First, dihydroxyacetone phosphate (or glycerone phosphate) from glycolysis is used by the cytosolic enzyme glycerol-3-phosphate dehydrogenase [NAD(+)] to synthesize sn-glycerol 3-phosphate. Second, the mitochondrial outer membrane enzyme glycerol-3-phosphate acyltransferase esterifies an acyl-group to the sn-1 position of sn-glycerol 3-phosphate to form 1-acyl-sn-glycerol 3-phosphate (lysophosphatidic acid or LPA). The next three steps are localized to the endoplasmic reticulum membrane. The enzyme 1-acyl-sn-glycerol-3-phosphate acyltransferase converts LPA into phosphatidic acid (1,2-diacyl-sn-glycerol 3-phosphate) by esterifying an acyl-group to the sn-2 position of the glycerol backbone. Next, magnesium-dependent phosphatidate phosphatase catalyzes the conversion of phosphatidic acid into diacylglycerol. Last, the enzyme diacylglycerol O-acyltransferase synthesizes triacylglycerol from diacylglycerol and a fatty acyl-CoA.

Proteins:
Diacylglycerol O-acyltransferase 1 (Dgat1, Q9Z2A7); Glycerol-3-phosphate acyltransferase 1, mitochondrial (Gpam, Q61586); Phosphatidate phosphatase LPIN1 (Lpin1, Q91ZP3); 1-acyl-sn-glycerol-3-phosphate acyltransferase beta (Agpat2, Q8K3K7); Glycerol-3-phosphate dehydrogenase [NAD(+)], cytoplasmic (Gpd1, P13707)

Metabolites:
Arachidonyl-CoA; Coenzyme A; DG(20:0/20:3(5Z,8Z,11Z)/0:0); Dihydroxyacetone phosphate; Eicosanoyl-CoA; Glycerol 3-phosphate; Hydrogen Ion; LPA(20:0/0:0); Meadoyl-CoA; NAD; NADH; PA(20:0/20:3(5Z,8Z,11Z)); Phosphate; TG(20:0/20:3(5Z,8Z,11Z)/20:4(5Z,8Z,11Z,14Z)); Water

Reactions:
1. NADH + Dihydroxyacetone phosphate + Hydrogen Ion => NAD + Glycerol 3-phosphate; catalyst: Glycerol-3-phosphate dehydrogenase [NAD(+)], cytoplasmic (Gpd1)
2. Eicosanoyl-CoA + Glycerol 3-phosphate => Coenzyme A + LPA(20:0/0:0); catalyst: Glycerol-3-phosphate acyltransferase 1, mitochondrial (Gpam)
3. Transport: LPA(20:0/0:0) [Mitochondrial Outer Membrane] => LPA(20:0/0:0) [Endoplasmic Reticulum Membrane]
4. LPA(20:0/0:0) + Meadoyl-CoA => Coenzyme A + PA(20:0/20:3(5Z,8Z,11Z)); catalyst: 1-acyl-sn-glycerol-3-phosphate acyltransferase beta (Agpat2)
5. PA(20:0/20:3(5Z,8Z,11Z)) + Water => DG(20:0/20:3(5Z,8Z,11Z)/0:0) + Phosphate; catalyst: Phosphatidate phosphatase LPIN1 (Lpin1)
6. DG(20:0/20:3(5Z,8Z,11Z)/0:0) + Arachidonyl-CoA => Coenzyme A + TG(20:0/20:3(5Z,8Z,11Z)/20:4(5Z,8Z,11Z,14Z)); catalyst: Diacylglycerol O-acyltransferase 1 (Dgat1)

Linked pathways:
Glycolysis via Dihydroxyacetone phosphate